One subsystem of Mycobacterium_fortuitum_subsp_fortuitum_DSM_46621 (opencobra/cobratoolbox), a genome-scale metabolic model of Mycolicibacterium fortuitum: 157 reactions and 166 genes (part 3 of 3).

127. fatty-acid--CoA ligase (tetradecanoate)
   ATP + CoA + tetradecanoate (n-C14:0) <=> AMP + Diphosphate + Tetradecanoyl-CoA (n-C14:0CoA)  (cytosol)
   Genes: g.25575.CDS.179 or g.25575.CDS.5120 or g.25575.CDS.2215 or g.25575.CDS.684 or g.25575.CDS.4209 or g.25575.CDS.3437 or g.25575.CDS.4299 or g.25575.CDS.2321 or g.25575.CDS.4094 or g.25575.CDS.5196 or g.25575.CDS.5133 or g.25575.CDS.2879 or g.25575.CDS.2455 or g.25575.CDS.2516 or g.25575.CDS.1094 or g.25575.CDS.2472 or g.25575.CDS.784 or g.25575.CDS.1371 or g.25575.CDS.5415 or g.25575.CDS.4952 or g.25575.CDS.2160 or g.25575.CDS.4519 or g.25575.CDS.4000 or g.25575.CDS.2797 or g.25575.CDS.703 or g.25575.CDS.539 or g.25575.CDS.1910 or g.25575.CDS.5088 or g.25575.CDS.1107 or g.25575.CDS.1700 or g.25575.CDS.4333 or g.25575.CDS.1563 or g.25575.CDS.4865 or g.25575.CDS.510 or g.25575.CDS.5330 or g.25575.CDS.5413 or g.25575.CDS.903 or g.25575.CDS.1141 or g.25575.CDS.1351 or g.25575.CDS.4097 or g.25575.CDS.5321 or g.25575.CDS.4668 or g.25575.CDS.6031 or g.25575.CDS.1618 or g.25575.CDS.3556 or g.25575.CDS.2174 or g.25575.CDS.2754 or g.25575.CDS.1978 or g.25575.CDS.332 or g.25575.CDS.1077 or g.25575.CDS.2846 or g.25575.CDS.744 or g.25575.CDS.235 or g.25575.CDS.1479 or g.25575.CDS.5973 or g.25575.CDS.5467 or g.25575.CDS.3258 or g.25575.CDS.2196 or g.25575.CDS.4584 or g.25575.CDS.4290 or g.25575.CDS.1795 or g.25575.CDS.5507

128. fatty-acid--CoA ligase (hexadecanoate), EC 6.2.1.3
   ATP + CoA + Hexadecanoate (n-C16:0) <=> AMP + Palmitoyl-CoA (n-C16:0CoA) + Diphosphate  (cytosol)
   Genes: g.25575.CDS.744 or g.25575.CDS.1479 or g.25575.CDS.235 or g.25575.CDS.1077 or g.25575.CDS.2846 or g.25575.CDS.5467 or g.25575.CDS.3258 or g.25575.CDS.5973 or g.25575.CDS.4290 or g.25575.CDS.2196 or g.25575.CDS.4584 or g.25575.CDS.5507 or g.25575.CDS.1795 or g.25575.CDS.4865 or g.25575.CDS.510 or g.25575.CDS.1141 or g.25575.CDS.903 or g.25575.CDS.1351 or g.25575.CDS.5413 or g.25575.CDS.5330 or g.25575.CDS.4668 or g.25575.CDS.6031 or g.25575.CDS.4097 or g.25575.CDS.5321 or g.25575.CDS.1978 or g.25575.CDS.332 or g.25575.CDS.1618 or g.25575.CDS.2174 or g.25575.CDS.2754 or g.25575.CDS.3556 or g.25575.CDS.5415 or g.25575.CDS.1371 or g.25575.CDS.4952 or g.25575.CDS.784 or g.25575.CDS.2160 or g.25575.CDS.539 or g.25575.CDS.4000 or g.25575.CDS.2797 or g.25575.CDS.4519 or g.25575.CDS.703 or g.25575.CDS.1700 or g.25575.CDS.4333 or g.25575.CDS.1563 or g.25575.CDS.1910 or g.25575.CDS.1107 or g.25575.CDS.5088 or g.25575.CDS.5120 or g.25575.CDS.179 or g.25575.CDS.2215 or g.25575.CDS.5196 or g.25575.CDS.4094 or g.25575.CDS.2321 or g.25575.CDS.5133 or g.25575.CDS.2879 or g.25575.CDS.684 or g.25575.CDS.4209 or g.25575.CDS.3437 or g.25575.CDS.4299 or g.25575.CDS.1094 or g.25575.CDS.2455 or g.25575.CDS.2516 or g.25575.CDS.2472

129. Fatty-Acid- Coenzyme A Ligase (Hexadecenoate)
   ATP + CoA + Hexadecenoate (n-C16:1) <=> AMP + Hexadecenoyl-CoA (n-C16:1CoA) + Diphosphate  (cytosol)
   Genes: g.25575.CDS.2472 or g.25575.CDS.2455 or g.25575.CDS.2516 or g.25575.CDS.1094 or g.25575.CDS.684 or g.25575.CDS.4299 or g.25575.CDS.4209 or g.25575.CDS.3437 or g.25575.CDS.4094 or g.25575.CDS.5133 or g.25575.CDS.2321 or g.25575.CDS.5196 or g.25575.CDS.2879 or g.25575.CDS.179 or g.25575.CDS.5120 or g.25575.CDS.2215 or g.25575.CDS.1910 or g.25575.CDS.1107 or g.25575.CDS.5088 or g.25575.CDS.1700 or g.25575.CDS.4333 or g.25575.CDS.1563 or g.25575.CDS.4000 or g.25575.CDS.703 or g.25575.CDS.2797 or g.25575.CDS.4519 or g.25575.CDS.539 or g.25575.CDS.2160 or g.25575.CDS.784 or g.25575.CDS.5415 or g.25575.CDS.1371 or g.25575.CDS.4952 or g.25575.CDS.1618 or g.25575.CDS.3556 or g.25575.CDS.2174 or g.25575.CDS.2754 or g.25575.CDS.1978 or g.25575.CDS.332 or g.25575.CDS.4097 or g.25575.CDS.5321 or g.25575.CDS.4668 or g.25575.CDS.6031 or g.25575.CDS.5330 or g.25575.CDS.5413 or g.25575.CDS.903 or g.25575.CDS.1351 or g.25575.CDS.1141 or g.25575.CDS.510 or g.25575.CDS.4865 or g.25575.CDS.1795 or g.25575.CDS.5507 or g.25575.CDS.4584 or g.25575.CDS.2196 or g.25575.CDS.4290 or g.25575.CDS.5973 or g.25575.CDS.5467 or g.25575.CDS.3258 or g.25575.CDS.2846 or g.25575.CDS.1077 or g.25575.CDS.744 or g.25575.CDS.1479 or g.25575.CDS.235

130. fatty-acid--CoA ligase (octadecanoate), EC 6.2.1.3
   ATP + CoA + octadecanoate (n-C18:0) <=> AMP + Diphosphate + Stearoyl-CoA (n-C18:0CoA)  (cytosol)
   Genes: g.25575.CDS.1371 or g.25575.CDS.5415 or g.25575.CDS.4952 or g.25575.CDS.784 or g.25575.CDS.2160 or g.25575.CDS.539 or g.25575.CDS.4519 or g.25575.CDS.4000 or g.25575.CDS.2797 or g.25575.CDS.703 or g.25575.CDS.1700 or g.25575.CDS.4333 or g.25575.CDS.1563 or g.25575.CDS.5088 or g.25575.CDS.1910 or g.25575.CDS.1107 or g.25575.CDS.179 or g.25575.CDS.5120 or g.25575.CDS.2215 or g.25575.CDS.4094 or g.25575.CDS.5133 or g.25575.CDS.2321 or g.25575.CDS.5196 or g.25575.CDS.2879 or g.25575.CDS.684 or g.25575.CDS.4299 or g.25575.CDS.4209 or g.25575.CDS.3437 or g.25575.CDS.1094 or g.25575.CDS.2455 or g.25575.CDS.2516 or g.25575.CDS.2472 or g.25575.CDS.744 or g.25575.CDS.1479 or g.25575.CDS.235 or g.25575.CDS.1077 or g.25575.CDS.2846 or g.25575.CDS.5467 or g.25575.CDS.3258 or g.25575.CDS.5973 or g.25575.CDS.4290 or g.25575.CDS.4584 or g.25575.CDS.2196 or g.25575.CDS.5507 or g.25575.CDS.1795 or g.25575.CDS.510 or g.25575.CDS.4865 or g.25575.CDS.903 or g.25575.CDS.1141 or g.25575.CDS.1351 or g.25575.CDS.5413 or g.25575.CDS.5330 or g.25575.CDS.4668 or g.25575.CDS.6031 or g.25575.CDS.4097 or g.25575.CDS.5321 or g.25575.CDS.1978 or g.25575.CDS.332 or g.25575.CDS.1618 or g.25575.CDS.3556 or g.25575.CDS.2174 or g.25575.CDS.2754

131. fatty-acid--CoA ligase (octadecenoate)
   ATP + CoA + octadecenoate (n-C18:1) <=> AMP + Octadecenoyl-CoA (n-C18:1CoA) + Diphosphate  (cytosol)
   Genes: g.25575.CDS.1978 or g.25575.CDS.332 or g.25575.CDS.1618 or g.25575.CDS.2754 or g.25575.CDS.2174 or g.25575.CDS.3556 or g.25575.CDS.4668 or g.25575.CDS.6031 or g.25575.CDS.4097 or g.25575.CDS.5321 or g.25575.CDS.1141 or g.25575.CDS.903 or g.25575.CDS.1351 or g.25575.CDS.5413 or g.25575.CDS.5330 or g.25575.CDS.510 or g.25575.CDS.4865 or g.25575.CDS.5507 or g.25575.CDS.1795 or g.25575.CDS.4290 or g.25575.CDS.2196 or g.25575.CDS.4584 or g.25575.CDS.5467 or g.25575.CDS.3258 or g.25575.CDS.5973 or g.25575.CDS.744 or g.25575.CDS.235 or g.25575.CDS.1479 or g.25575.CDS.1077 or g.25575.CDS.2846 or g.25575.CDS.2472 or g.25575.CDS.1094 or g.25575.CDS.2455 or g.25575.CDS.2516 or g.25575.CDS.4094 or g.25575.CDS.5133 or g.25575.CDS.2321 or g.25575.CDS.5196 or g.25575.CDS.2879 or g.25575.CDS.684 or g.25575.CDS.4209 or g.25575.CDS.4299 or g.25575.CDS.3437 or g.25575.CDS.5120 or g.25575.CDS.179 or g.25575.CDS.2215 or g.25575.CDS.1700 or g.25575.CDS.4333 or g.25575.CDS.1563 or g.25575.CDS.1910 or g.25575.CDS.1107 or g.25575.CDS.5088 or g.25575.CDS.539 or g.25575.CDS.4000 or g.25575.CDS.2797 or g.25575.CDS.4519 or g.25575.CDS.703 or g.25575.CDS.2160 or g.25575.CDS.5415 or g.25575.CDS.1371 or g.25575.CDS.4952 or g.25575.CDS.784

132. fatty-acid--CoA ligase (ANTEISO15)
   ATP + CoA + Fatty acid (Anteiso-C15:0) <=> fa4coa,Anteiso-C15:0 CoA Anteisopentadecanoyl-CoA + AMP + Diphosphate  (cytosol)
   Genes: g.25575.CDS.2516 or g.25575.CDS.2455 or g.25575.CDS.1094 or g.25575.CDS.2472 or g.25575.CDS.2215 or g.25575.CDS.179 or g.25575.CDS.5120 or g.25575.CDS.4209 or g.25575.CDS.3437 or g.25575.CDS.4299 or g.25575.CDS.684 or g.25575.CDS.4094 or g.25575.CDS.5133 or g.25575.CDS.2321 or g.25575.CDS.5196 or g.25575.CDS.2879 or g.25575.CDS.4000 or g.25575.CDS.4519 or g.25575.CDS.2797 or g.25575.CDS.703 or g.25575.CDS.539 or g.25575.CDS.1910 or g.25575.CDS.1107 or g.25575.CDS.5088 or g.25575.CDS.1563 or g.25575.CDS.4333 or g.25575.CDS.1700 or g.25575.CDS.784 or g.25575.CDS.4952 or g.25575.CDS.1371 or g.25575.CDS.5415 or g.25575.CDS.2160 or g.25575.CDS.5321 or g.25575.CDS.4097 or g.25575.CDS.6031 or g.25575.CDS.4668 or g.25575.CDS.2174 or g.25575.CDS.3556 or g.25575.CDS.2754 or g.25575.CDS.1618 or g.25575.CDS.332 or g.25575.CDS.1978 or g.25575.CDS.510 or g.25575.CDS.4865 or g.25575.CDS.5413 or g.25575.CDS.5330 or g.25575.CDS.1141 or g.25575.CDS.1351 or g.25575.CDS.903 or g.25575.CDS.2196 or g.25575.CDS.4584 or g.25575.CDS.4290 or g.25575.CDS.1795 or g.25575.CDS.5507 or g.25575.CDS.2846 or g.25575.CDS.1077 or g.25575.CDS.235 or g.25575.CDS.1479 or g.25575.CDS.744 or g.25575.CDS.5973 or g.25575.CDS.3258 or g.25575.CDS.5467

133. fatty-acid--CoA ligase (ANTEISO17)
   ATP + CoA + Fatty acid (Anteiso-C17:0) <=> fa12coa,Anteiso-C17:0 CoA Anteisoheptadecanoyl-CoA + AMP + Diphosphate  (cytosol)
   Genes: g.25575.CDS.5973 or g.25575.CDS.5467 or g.25575.CDS.3258 or g.25575.CDS.2846 or g.25575.CDS.1077 or g.25575.CDS.744 or g.25575.CDS.1479 or g.25575.CDS.235 or g.25575.CDS.1795 or g.25575.CDS.5507 or g.25575.CDS.2196 or g.25575.CDS.4584 or g.25575.CDS.4290 or g.25575.CDS.5413 or g.25575.CDS.5330 or g.25575.CDS.1351 or g.25575.CDS.903 or g.25575.CDS.1141 or g.25575.CDS.510 or g.25575.CDS.4865 or g.25575.CDS.1618 or g.25575.CDS.2174 or g.25575.CDS.2754 or g.25575.CDS.3556 or g.25575.CDS.1978 or g.25575.CDS.332 or g.25575.CDS.4097 or g.25575.CDS.5321 or g.25575.CDS.4668 or g.25575.CDS.6031 or g.25575.CDS.2160 or g.25575.CDS.784 or g.25575.CDS.5415 or g.25575.CDS.1371 or g.25575.CDS.4952 or g.25575.CDS.1910 or g.25575.CDS.1107 or g.25575.CDS.5088 or g.25575.CDS.1700 or g.25575.CDS.1563 or g.25575.CDS.4333 or g.25575.CDS.4000 or g.25575.CDS.4519 or g.25575.CDS.2797 or g.25575.CDS.703 or g.25575.CDS.539 or g.25575.CDS.684 or g.25575.CDS.4299 or g.25575.CDS.4209 or g.25575.CDS.3437 or g.25575.CDS.4094 or g.25575.CDS.2321 or g.25575.CDS.5133 or g.25575.CDS.2879 or g.25575.CDS.5196 or g.25575.CDS.5120 or g.25575.CDS.179 or g.25575.CDS.2215 or g.25575.CDS.2472 or g.25575.CDS.2455 or g.25575.CDS.2516 or g.25575.CDS.1094

134. fatty-acid--CoA ligase (ISO14)
   ATP + CoA + Fatty acid (Iso-C14:0) <=> AMP + fa1coa,Iso-C14:0 CoA Isotetradecanoyl-CoA + Diphosphate  (cytosol)
   Genes: g.25575.CDS.6031 or g.25575.CDS.4668 or g.25575.CDS.5321 or g.25575.CDS.4097 or g.25575.CDS.332 or g.25575.CDS.1978 or g.25575.CDS.2174 or g.25575.CDS.3556 or g.25575.CDS.2754 or g.25575.CDS.1618 or g.25575.CDS.4865 or g.25575.CDS.510 or g.25575.CDS.903 or g.25575.CDS.1141 or g.25575.CDS.1351 or g.25575.CDS.5330 or g.25575.CDS.5413 or g.25575.CDS.4290 or g.25575.CDS.4584 or g.25575.CDS.2196 or g.25575.CDS.5507 or g.25575.CDS.1795 or g.25575.CDS.1479 or g.25575.CDS.235 or g.25575.CDS.744 or g.25575.CDS.2846 or g.25575.CDS.1077 or g.25575.CDS.3258 or g.25575.CDS.5467 or g.25575.CDS.5973 or g.25575.CDS.1094 or g.25575.CDS.2516 or g.25575.CDS.2455 or g.25575.CDS.2472 or g.25575.CDS.2215 or g.25575.CDS.179 or g.25575.CDS.5120 or g.25575.CDS.4094 or g.25575.CDS.2879 or g.25575.CDS.2321 or g.25575.CDS.5133 or g.25575.CDS.5196 or g.25575.CDS.4209 or g.25575.CDS.3437 or g.25575.CDS.4299 or g.25575.CDS.684 or g.25575.CDS.539 or g.25575.CDS.4000 or g.25575.CDS.2797 or g.25575.CDS.4519 or g.25575.CDS.703 or g.25575.CDS.4333 or g.25575.CDS.1563 or g.25575.CDS.1700 or g.25575.CDS.1910 or g.25575.CDS.1107 or g.25575.CDS.5088 or g.25575.CDS.4952 or g.25575.CDS.5415 or g.25575.CDS.1371 or g.25575.CDS.784 or g.25575.CDS.2160

135. fatty-acid--CoA ligase (ISO15)
   ATP + CoA + Fatty acid (Iso-C15:0) <=> AMP + fa3coa,Iso-C15:0 CoA Isopentadecanoyl-CoA + Diphosphate  (cytosol)
   Genes: g.25575.CDS.1795 or g.25575.CDS.5507 or g.25575.CDS.4584 or g.25575.CDS.2196 or g.25575.CDS.4290 or g.25575.CDS.5973 or g.25575.CDS.5467 or g.25575.CDS.3258 or g.25575.CDS.1077 or g.25575.CDS.2846 or g.25575.CDS.744 or g.25575.CDS.235 or g.25575.CDS.1479 or g.25575.CDS.1618 or g.25575.CDS.2754 or g.25575.CDS.2174 or g.25575.CDS.3556 or g.25575.CDS.1978 or g.25575.CDS.332 or g.25575.CDS.4097 or g.25575.CDS.5321 or g.25575.CDS.4668 or g.25575.CDS.6031 or g.25575.CDS.5413 or g.25575.CDS.5330 or g.25575.CDS.903 or g.25575.CDS.1351 or g.25575.CDS.1141 or g.25575.CDS.510 or g.25575.CDS.4865 or g.25575.CDS.1910 or g.25575.CDS.1107 or g.25575.CDS.5088 or g.25575.CDS.1700 or g.25575.CDS.4333 or g.25575.CDS.1563 or g.25575.CDS.4519 or g.25575.CDS.4000 or g.25575.CDS.2797 or g.25575.CDS.703 or g.25575.CDS.539 or g.25575.CDS.2160 or g.25575.CDS.784 or g.25575.CDS.5415 or g.25575.CDS.1371 or g.25575.CDS.4952 or g.25575.CDS.2472 or g.25575.CDS.2455 or g.25575.CDS.2516 or g.25575.CDS.1094 or g.25575.CDS.684 or g.25575.CDS.3437 or g.25575.CDS.4209 or g.25575.CDS.4299 or g.25575.CDS.4094 or g.25575.CDS.2321 or g.25575.CDS.5133 or g.25575.CDS.5196 or g.25575.CDS.2879 or g.25575.CDS.5120 or g.25575.CDS.179 or g.25575.CDS.2215

136. fatty-acid--CoA ligase (ISO16)
   ATP + CoA + Fatty acid (iso-C16:0) <=> AMP + fa6coa,Iso-C16:0 CoA Isohexadecanoyl-CoA + Diphosphate  (cytosol)
   Genes: g.25575.CDS.2472 or g.25575.CDS.1094 or g.25575.CDS.2455 or g.25575.CDS.2516 or g.25575.CDS.4094 or g.25575.CDS.2321 or g.25575.CDS.5196 or g.25575.CDS.5133 or g.25575.CDS.2879 or g.25575.CDS.684 or g.25575.CDS.4209 or g.25575.CDS.3437 or g.25575.CDS.4299 or g.25575.CDS.5120 or g.25575.CDS.179 or g.25575.CDS.2215 or g.25575.CDS.1700 or g.25575.CDS.4333 or g.25575.CDS.1563 or g.25575.CDS.1910 or g.25575.CDS.5088 or g.25575.CDS.1107 or g.25575.CDS.539 or g.25575.CDS.4000 or g.25575.CDS.2797 or g.25575.CDS.4519 or g.25575.CDS.703 or g.25575.CDS.2160 or g.25575.CDS.1371 or g.25575.CDS.5415 or g.25575.CDS.4952 or g.25575.CDS.784 or g.25575.CDS.1978 or g.25575.CDS.332 or g.25575.CDS.1618 or g.25575.CDS.3556 or g.25575.CDS.2174 or g.25575.CDS.2754 or g.25575.CDS.4668 or g.25575.CDS.6031 or g.25575.CDS.4097 or g.25575.CDS.5321 or g.25575.CDS.1351 or g.25575.CDS.1141 or g.25575.CDS.903 or g.25575.CDS.5413 or g.25575.CDS.5330 or g.25575.CDS.4865 or g.25575.CDS.510 or g.25575.CDS.5507 or g.25575.CDS.1795 or g.25575.CDS.4290 or g.25575.CDS.2196 or g.25575.CDS.4584 or g.25575.CDS.5467 or g.25575.CDS.3258 or g.25575.CDS.5973 or g.25575.CDS.744 or g.25575.CDS.235 or g.25575.CDS.1479 or g.25575.CDS.2846 or g.25575.CDS.1077

137. fatty-acid--CoA ligase (ISO17)
   ATP + CoA + Fatty acid (Iso-C17:0) <=> AMP + fa11coa, Iso-C17:0 CoA Isoheptadecanoyl-CoA + Diphosphate  (cytosol)
   Genes: g.25575.CDS.2455 or g.25575.CDS.2516 or g.25575.CDS.1094 or g.25575.CDS.2472 or g.25575.CDS.5120 or g.25575.CDS.179 or g.25575.CDS.2215 or g.25575.CDS.684 or g.25575.CDS.4209 or g.25575.CDS.4299 or g.25575.CDS.3437 or g.25575.CDS.5196 or g.25575.CDS.4094 or g.25575.CDS.2321 or g.25575.CDS.5133 or g.25575.CDS.2879 or g.25575.CDS.4000 or g.25575.CDS.2797 or g.25575.CDS.703 or g.25575.CDS.4519 or g.25575.CDS.539 or g.25575.CDS.1107 or g.25575.CDS.1910 or g.25575.CDS.5088 or g.25575.CDS.1700 or g.25575.CDS.4333 or g.25575.CDS.1563 or g.25575.CDS.784 or g.25575.CDS.1371 or g.25575.CDS.5415 or g.25575.CDS.4952 or g.25575.CDS.2160 or g.25575.CDS.4097 or g.25575.CDS.5321 or g.25575.CDS.4668 or g.25575.CDS.6031 or g.25575.CDS.1618 or g.25575.CDS.3556 or g.25575.CDS.2174 or g.25575.CDS.2754 or g.25575.CDS.1978 or g.25575.CDS.332 or g.25575.CDS.510 or g.25575.CDS.4865 or g.25575.CDS.5413 or g.25575.CDS.5330 or g.25575.CDS.903 or g.25575.CDS.1351 or g.25575.CDS.1141 or g.25575.CDS.4584 or g.25575.CDS.2196 or g.25575.CDS.4290 or g.25575.CDS.1795 or g.25575.CDS.5507 or g.25575.CDS.1077 or g.25575.CDS.2846 or g.25575.CDS.744 or g.25575.CDS.1479 or g.25575.CDS.235 or g.25575.CDS.5973 or g.25575.CDS.5467 or g.25575.CDS.3258

138. 3-hydroxyacyl-CoA dehydrogenase (acetoacetyl-CoA), EC 1.1.1.35
   Acetoacetyl-CoA + H+ + NADH <=> (S)-3-hydroxybutanoyl-CoA(4-) + NAD+  (cytosol)
   Genes: (g.25575.CDS.5132 and (g.25575.CDS.3488 or g.25575.CDS.1033 or g.25575.CDS.4343 or g.25575.CDS.5132 or g.25575.CDS.156)) or (g.25575.CDS.5132 or g.25575.CDS.4343 or g.25575.CDS.156 or g.25575.CDS.3488 or g.25575.CDS.1033)

139. 3-hydroxyacyl-CoA dehydratase (3-hydroxybutanoyl-CoA), EC 4.2.1.150, 4.2.1.17, 4.2.1.55
   (S)-3-hydroxybutanoyl-CoA(4-) <=> crotonoyl-CoA(4-) + H2O  (cytosol)
   Genes: g.25575.CDS.1811 or g.25575.CDS.1261 or g.25575.CDS.90 or g.25575.CDS.5819 or g.25575.CDS.5725 or g.25575.CDS.3936 or g.25575.CDS.343 or g.25575.CDS.3597 or g.25575.CDS.3340 or g.25575.CDS.1488 or g.25575.CDS.1670 or g.25575.CDS.5389 or g.25575.CDS.1524 or g.25575.CDS.1233 or g.25575.CDS.146 or g.25575.CDS.6024 or g.25575.CDS.2293 or g.25575.CDS.4259 or g.25575.CDS.803 or g.25575.CDS.1492 or g.25575.CDS.4035 or g.25575.CDS.4751 or g.25575.CDS.92 or g.25575.CDS.850 or g.25575.CDS.122 or g.25575.CDS.5943 or g.25575.CDS.1912 or g.25575.CDS.3398 or g.25575.CDS.4200 or g.25575.CDS.1938 or g.25575.CDS.426 or g.25575.CDS.1727 or g.25575.CDS.5737 or g.25575.CDS.1179 or g.25575.CDS.5115 or g.25575.CDS.3788 or g.25575.CDS.636

140. 3-hydroxyacyl-CoA dehydrogenase (3-oxohexanoyl-CoA), EC 1.1.1.211, 1.1.1.35
   3-Oxohexanoyl-CoA + H+ + NADH <=> (S)-3-Hydroxyhexanoyl-CoA + NAD+  (cytosol)
   Genes: (g.25575.CDS.5132 and (g.25575.CDS.3488 or g.25575.CDS.1033 or g.25575.CDS.5132 or g.25575.CDS.4343 or g.25575.CDS.156)) or (g.25575.CDS.5132 or g.25575.CDS.4343 or g.25575.CDS.156 or g.25575.CDS.3488 or g.25575.CDS.1033)

141. 3-hydroxyacyl-CoA dehydratase (3-hydroxyhexanoyl-CoA), EC 4.2.1.17, 4.2.1.74
   (S)-3-Hydroxyhexanoyl-CoA <=> H2O + trans-Hex-2-enoyl-CoA  (cytosol)
   Genes: unknown gene

142. 3-hydroxyacyl-CoA dehydrogenase (3-oxooctanoyl-CoA), EC 1.1.1.211, 1.1.1.35
   3-Oxooctanoyl-CoA + H+ + NADH <=> (S)-3-Hydroxyoctanoyl-CoA + NAD+  (cytosol)
   Genes: ((g.25575.CDS.5132 or g.25575.CDS.4343 or g.25575.CDS.156 or g.25575.CDS.3488 or g.25575.CDS.1033) and g.25575.CDS.5132) or (g.25575.CDS.4343 or g.25575.CDS.5132 or g.25575.CDS.156 or g.25575.CDS.3488 or g.25575.CDS.1033)

143. 3-hydroxyacyl-CoA dehydratase (3-hydroxyoctanoyl-CoA), EC 4.2.1.17, 4.2.1.74
   (S)-3-Hydroxyoctanoyl-CoA <=> H2O + trans-Oct-2-enoyl-CoA  (cytosol)
   Genes: g.25575.CDS.92 or g.25575.CDS.4751 or g.25575.CDS.803 or g.25575.CDS.1492 or g.25575.CDS.4035 or g.25575.CDS.4259 or g.25575.CDS.2293 or g.25575.CDS.6024 or g.25575.CDS.146 or g.25575.CDS.1233 or g.25575.CDS.5389 or g.25575.CDS.1524 or g.25575.CDS.1670 or g.25575.CDS.1488 or g.25575.CDS.3340 or g.25575.CDS.3597 or g.25575.CDS.343 or g.25575.CDS.3936 or g.25575.CDS.5725 or g.25575.CDS.5819 or g.25575.CDS.90 or g.25575.CDS.1261 or g.25575.CDS.1811 or g.25575.CDS.5115 or g.25575.CDS.3788 or g.25575.CDS.636 or g.25575.CDS.1179 or g.25575.CDS.5737 or g.25575.CDS.1727 or g.25575.CDS.426 or g.25575.CDS.1938 or g.25575.CDS.3398 or g.25575.CDS.4200 or g.25575.CDS.1912 or g.25575.CDS.5943 or g.25575.CDS.122 or g.25575.CDS.850

144. acyl-CoA dehydrogenase (octanoyl-CoA), reversed
   H+ + NADH + trans-Oct-2-enoyl-CoA => NAD+ + Octanoyl-CoA (n-C8:0CoA)  (cytosol)
   Genes: g.25575.CDS.4697 or g.25575.CDS.5124 or g.25575.CDS.1660 or g.25575.CDS.5252 or g.25575.CDS.3490 or g.25575.CDS.5438 or g.25575.CDS.1916 or g.25575.CDS.3397 or g.25575.CDS.1079

145. 3-hydroxyacyl-CoA dehydrogenase (3-oxodecanoyl-CoA), EC 1.1.1.211, 1.1.1.35
   3-Oxodecanoyl-CoA + H+ + NADH <=> (S)-3-Hydroxydecanoyl-CoA + NAD+  (cytosol)
   Genes: (g.25575.CDS.5132 and (g.25575.CDS.4343 or g.25575.CDS.5132 or g.25575.CDS.156 or g.25575.CDS.3488 or g.25575.CDS.1033)) or (g.25575.CDS.3488 or g.25575.CDS.1033 or g.25575.CDS.5132 or g.25575.CDS.4343 or g.25575.CDS.156)

146. 3-hydroxyacyl-CoA dehydratase (3-hydroxydecanoyl-CoA), EC 4.2.1.17, 4.2.1.74
   (S)-3-Hydroxydecanoyl-CoA <=> trans-Dec-2-enoyl-CoA + H2O  (cytosol)
   Genes: g.25575.CDS.3936 or g.25575.CDS.5725 or g.25575.CDS.5819 or g.25575.CDS.90 or g.25575.CDS.1261 or g.25575.CDS.1811 or g.25575.CDS.1488 or g.25575.CDS.3340 or g.25575.CDS.3597 or g.25575.CDS.343 or g.25575.CDS.1233 or g.25575.CDS.1524 or g.25575.CDS.5389 or g.25575.CDS.1670 or g.25575.CDS.92 or g.25575.CDS.4751 or g.25575.CDS.803 or g.25575.CDS.1492 or g.25575.CDS.4035 or g.25575.CDS.2293 or g.25575.CDS.4259 or g.25575.CDS.6024 or g.25575.CDS.146 or g.25575.CDS.1912 or g.25575.CDS.5943 or g.25575.CDS.122 or g.25575.CDS.850 or g.25575.CDS.1938 or g.25575.CDS.4200 or g.25575.CDS.3398 or g.25575.CDS.3788 or g.25575.CDS.636 or g.25575.CDS.5115 or g.25575.CDS.1179 or g.25575.CDS.5737 or g.25575.CDS.1727 or g.25575.CDS.426

147. acyl-CoA dehydrogenase (decanoyl-CoA), reversed
   trans-Dec-2-enoyl-CoA + H+ + NADH => Decanoyl-CoA (n-C10:0CoA) + NAD+  (cytosol)
   Genes: g.25575.CDS.5252 or g.25575.CDS.1660 or g.25575.CDS.4697 or g.25575.CDS.5124 or g.25575.CDS.1079 or g.25575.CDS.5438 or g.25575.CDS.1916 or g.25575.CDS.3397 or g.25575.CDS.3490

148. 3-hydroxyacyl-CoA dehydrogenase (3-oxododecanoyl-CoA), EC 1.1.1.211, 1.1.1.35
   3-Oxododecanoyl-CoA + H+ + NADH <=> (S)-3-Hydroxydodecanoyl-CoA + NAD+  (cytosol)
   Genes: ((g.25575.CDS.3488 or g.25575.CDS.1033 or g.25575.CDS.5132 or g.25575.CDS.4343 or g.25575.CDS.156) and g.25575.CDS.5132) or (g.25575.CDS.1033 or g.25575.CDS.3488 or g.25575.CDS.156 or g.25575.CDS.5132 or g.25575.CDS.4343)

149. 3-hydroxyacyl-CoA dehydratase (3-hydroxydodecanoyl-CoA), EC 4.2.1.17, 4.2.1.74
   (S)-3-Hydroxydodecanoyl-CoA <=> trans-Dodec-2-enoyl-CoA + H2O  (cytosol)
   Genes: g.25575.CDS.3398 or g.25575.CDS.4200 or g.25575.CDS.1938 or g.25575.CDS.850 or g.25575.CDS.122 or g.25575.CDS.1912 or g.25575.CDS.5943 or g.25575.CDS.1727 or g.25575.CDS.426 or g.25575.CDS.1179 or g.25575.CDS.5737 or g.25575.CDS.3788 or g.25575.CDS.636 or g.25575.CDS.5115 or g.25575.CDS.3597 or g.25575.CDS.343 or g.25575.CDS.3340 or g.25575.CDS.1488 or g.25575.CDS.1811 or g.25575.CDS.1261 or g.25575.CDS.90 or g.25575.CDS.5725 or g.25575.CDS.5819 or g.25575.CDS.3936 or g.25575.CDS.2293 or g.25575.CDS.4259 or g.25575.CDS.6024 or g.25575.CDS.146 or g.25575.CDS.4751 or g.25575.CDS.4035 or g.25575.CDS.803 or g.25575.CDS.1492 or g.25575.CDS.92 or g.25575.CDS.1670 or g.25575.CDS.1233 or g.25575.CDS.5389 or g.25575.CDS.1524

150. acyl-CoA dehydrogenase (dodecanoyl-CoA), reversed
   trans-Dodec-2-enoyl-CoA + H+ + NADH => Dodecanoyl-CoA (n-C12:0CoA) + NAD+  (cytosol)
   Genes: g.25575.CDS.5124 or g.25575.CDS.4697 or g.25575.CDS.1660 or g.25575.CDS.5252 or g.25575.CDS.3490 or g.25575.CDS.5438 or g.25575.CDS.3397 or g.25575.CDS.1916 or g.25575.CDS.1079

151. 3-hydroxyacyl-CoA dehydrogenase (3-oxotetradecanoyl-CoA), EC 1.1.1.211, 1.1.1.35
   3-Oxotetradecanoyl-CoA + H+ + NADH <=> (S)-3-Hydroxytetradecanoyl-CoA + NAD+  (cytosol)
   Genes: ((g.25575.CDS.1033 or g.25575.CDS.3488 or g.25575.CDS.156 or g.25575.CDS.4343 or g.25575.CDS.5132) and g.25575.CDS.5132) or (g.25575.CDS.5132 or g.25575.CDS.4343 or g.25575.CDS.156 or g.25575.CDS.3488 or g.25575.CDS.1033)

152. 3-hydroxyacyl-CoA dehydratase (3-hydroxytetradecanoyl-CoA), EC 4.2.1.17, 4.2.1.74
   (S)-3-Hydroxytetradecanoyl-CoA <=> H2O + trans-Tetradec-2-enoyl-CoA  (cytosol)
   Genes: g.25575.CDS.1524 or g.25575.CDS.5389 or g.25575.CDS.1233 or g.25575.CDS.1670 or g.25575.CDS.92 or g.25575.CDS.1492 or g.25575.CDS.803 or g.25575.CDS.4035 or g.25575.CDS.4751 or g.25575.CDS.6024 or g.25575.CDS.146 or g.25575.CDS.2293 or g.25575.CDS.4259 or g.25575.CDS.3936 or g.25575.CDS.5819 or g.25575.CDS.5725 or g.25575.CDS.90 or g.25575.CDS.1811 or g.25575.CDS.1261 or g.25575.CDS.1488 or g.25575.CDS.3340 or g.25575.CDS.343 or g.25575.CDS.3597 or g.25575.CDS.636 or g.25575.CDS.3788 or g.25575.CDS.5115 or g.25575.CDS.5737 or g.25575.CDS.1179 or g.25575.CDS.426 or g.25575.CDS.1727 or g.25575.CDS.5943 or g.25575.CDS.1912 or g.25575.CDS.122 or g.25575.CDS.850 or g.25575.CDS.1938 or g.25575.CDS.4200 or g.25575.CDS.3398

153. acyl-CoA dehydrogenase (tetradecanoyl-CoA), reversed
   H+ + NADH + trans-Tetradec-2-enoyl-CoA => NAD+ + Tetradecanoyl-CoA (n-C14:0CoA)  (cytosol)
   Genes: g.25575.CDS.1079 or g.25575.CDS.5438 or g.25575.CDS.3397 or g.25575.CDS.1916 or g.25575.CDS.3490 or g.25575.CDS.5252 or g.25575.CDS.1660 or g.25575.CDS.4697 or g.25575.CDS.5124

154. 3-hydroxyacyl-CoA dehydrogenase (3-oxohexadecanoyl-CoA), EC 1.1.1.211, 1.1.1.35
   3-oxopalmitoyl-CoA(4-) + H+ + NADH <=> (S)-3-Hydroxyhexadecanoyl-CoA + NAD+  (cytosol)
   Genes: ((g.25575.CDS.156 or g.25575.CDS.4343 or g.25575.CDS.5132 or g.25575.CDS.1033 or g.25575.CDS.3488) and g.25575.CDS.5132) or (g.25575.CDS.156 or g.25575.CDS.4343 or g.25575.CDS.5132 or g.25575.CDS.1033 or g.25575.CDS.3488)

155. 3-hydroxyacyl-CoA dehydratase (3-hydroxyhexadecanoyl-CoA), EC 4.2.1.17, 4.2.1.74
   (S)-3-Hydroxyhexadecanoyl-CoA <=> H2O + trans-Hexadec-2-enoyl-CoA  (cytosol)
   Genes: g.25575.CDS.850 or g.25575.CDS.122 or g.25575.CDS.1912 or g.25575.CDS.5943 or g.25575.CDS.3398 or g.25575.CDS.4200 or g.25575.CDS.1938 or g.25575.CDS.1727 or g.25575.CDS.426 or g.25575.CDS.1179 or g.25575.CDS.5737 or g.25575.CDS.3788 or g.25575.CDS.636 or g.25575.CDS.5115 or g.25575.CDS.1811 or g.25575.CDS.1261 or g.25575.CDS.90 or g.25575.CDS.5725 or g.25575.CDS.5819 or g.25575.CDS.3936 or g.25575.CDS.3597 or g.25575.CDS.343 or g.25575.CDS.3340 or g.25575.CDS.1488 or g.25575.CDS.1670 or g.25575.CDS.1233 or g.25575.CDS.1524 or g.25575.CDS.5389 or g.25575.CDS.4259 or g.25575.CDS.2293 or g.25575.CDS.146 or g.25575.CDS.6024 or g.25575.CDS.4751 or g.25575.CDS.803 or g.25575.CDS.1492 or g.25575.CDS.4035 or g.25575.CDS.92

156. acyl-CoA dehydrogenase (hexadecanoyl-CoA), irreversible
   H+ + trans-Hexadec-2-enoyl-CoA + NADH => NAD+ + Palmitoyl-CoA (n-C16:0CoA)  (cytosol)
   Genes: g.25575.CDS.1079 or g.25575.CDS.5438 or g.25575.CDS.3397 or g.25575.CDS.1916 or g.25575.CDS.3490 or g.25575.CDS.5252 or g.25575.CDS.1660 or g.25575.CDS.4697 or g.25575.CDS.5124

157. 3-hydroxyadipyl-CoA dehydrogenase (NADH), EC 1.1.1.157, 1.1.1.35
   (3S)-3-Hydroxyadipyl-CoA + NAD+ => H+ + NADH + 3-Oxoadipyl-CoA  (cytosol)
   Genes: (g.25575.CDS.5132 and (g.25575.CDS.1033 or g.25575.CDS.3488 or g.25575.CDS.156 or g.25575.CDS.5132 or g.25575.CDS.4343)) or (g.25575.CDS.4343 or g.25575.CDS.5132 or g.25575.CDS.156 or g.25575.CDS.3488 or g.25575.CDS.1033)

Subsystem: Fatty acid synthesis